One subsystem of Lactobacillus gallinarum strain HFD4 (Tjmoutinho/Lactobacillus), a genome-scale metabolic model of Lactobacillus gallinarum: 4 reactions and 3 genes.
The model file names no subsystems; reactions are grouped by the subsystem or pathway that their identifiers have in BiGG, VMH, KEGG or MetaCyc, so a group may be only a fragment of its pathway.

1. Glycolate:NADP+ oxidoreductase, EC 1.1.1.26, 1.1.1.79
   NADP + Glycolate <-> NADPH + Glyoxalate + H+  (cytosol)
   Genes: 52242_._4_._peg_._1707 and 52242_._4_._peg_._1707

2. Glycolate:NAD+ oxidoreductase, EC 1.1.1.26, 1.1.1.29, 1.1.99.14
   NAD + Glycolate <-> NADH + Glyoxalate + H+  (cytosol)
   Genes: (52242_._4_._peg_._1707 and 52242_._4_._peg_._1707) or 52242_._4_._peg_._1707

3. glycine synthase, EC 1.4.4.2, 1.8.1.4, 2.1.2.10
   NAD + Glycine + Tetrahydrofolate <-> NADH + CO2 + NH3 + 5-10-Methylenetetrahydrofolate  (cytosol)
   Genes: 52242_._4_._peg_._2593

4. hydroxypyruvate carboxy-lyase (glycolaldehyde-forming), EC 4.1.1.40
   H+ + Hydroxypyruvate <-> CO2 + Glycolaldehyde  (cytosol)
   Genes: 52242_._4_._peg_._1124

Genes: 52242_._4_._peg_._1707, 52242_._4_._peg_._2593, 52242_._4_._peg_._1124

Subsystem: Glyoxylate and dicarboxylate metabolism